Pyrimidine metabolism in an organism or community that the file does not name
Subsystem of MEint1363 (celawson87/reverseEcology), a genome-scale metabolic model of an organism or community that the file does not name. It holds 20 reactions and 20 genes.
The model file names no subsystems; reactions are grouped by the subsystem or pathway that their identifiers have in BiGG, VMH, KEGG or MetaCyc, so a group may be only a fragment of its pathway.

1. ATP:nucleoside-diphosphate phosphatransferase (rxn01678_c), EC 2.7.4.6
   ATP + dUDP ⇌ ADP + dUTP  (cytosol)
   Genes: MEint1363_CDS_1155

2. dUTP nucleotidohydrolase (rxn01519_c), EC 3.6.1.19, 3.6.1.23
   H2O + dUTP → PPi + dUMP  (cytosol)
   Genes: MEint1363_CDS_1108

3. ATP:deoxyuridine 5'-phosphotransferase (rxn01518_c), EC 2.7.1.21
   ATP + Deoxyuridine ⇌ ADP + dUMP  (cytosol)
   Genes: MEint1363_CDS_1734

4. Orotidine-5'-phosphate carboxy-lyase (rxn00710_c), EC 4.1.1.23
   H+ + Orotidylic acid → CO2 + UMP  (cytosol)
   Genes: MEint1363_CDS_1753

5. ATP:nucleoside-diphosphate phosphatransferase (rxn00117_c), EC 2.7.4.6
   ATP + UDP ⇌ ADP + UTP  (cytosol)
   Genes: MEint1363_CDS_1155

6. ATP:nucleoside-diphosphate phosphatransferase (rxn00409_c), EC 2.7.4.6
   ATP + CDP ⇌ ADP + CTP  (cytosol)
   Genes: MEint1363_CDS_1155

7. ATP:thymidine 5'-phosphotransferase (rxn01143_c), EC 2.7.1.21
   ATP + Thymidine ⇌ ADP + dTMP  (cytosol)
   Genes: MEint1363_CDS_1734

8. ATP:nucleoside-diphosphate phosphatransferase (rxn01673_c), EC 2.7.4.6
   ATP + dCDP ⇌ ADP + dCTP  (cytosol)
   Genes: MEint1363_CDS_1155

9. Cytidine aminohydrolase (rxn01368_c), EC 3.5.4.5
   H2O + H+ + Cytidine → NH3 + Uridine  (cytosol)
   Genes: MEint1363_CDS_1003 or MEint1363_CDS_1012

10. (S)-Dihydroorotate:oxygen oxidoreductase (rxn01360_c), EC 1.3.3.1, 1.3.98.1
   O2 + S-Dihydroorotate → H2O2 + Orotate  (cytosol)
   Genes: MEint1363_CDS_1755 and MEint1363_CDS_1754

11. (S)-Dihydroorotate amidohydrolase (rxn01465_c), EC 3.5.2.3
   H2O + S-Dihydroorotate ⇌ H+ + N-Carbamoyl-L-aspartate  (cytosol)
   Genes: MEint1363_CDS_1758

12. Deoxycytidine aminohydrolase (rxn01800_c), EC 3.5.4.14, 3.5.4.5
   H2O + H+ + Deoxycytidine → NH3 + Deoxyuridine  (cytosol)
   Genes: MEint1363_CDS_1003 or MEint1363_CDS_1012

13. deoxyuridine:orthophosphate 2-deoxy-D-ribosyltransferase (rxn01799_c), EC 2.4.2.1, 2.4.2.23, 2.4.2.3
   Phosphate + H+ + Deoxyuridine ⇌ Uracil + deoxyribose-1-phosphate  (cytosol)
   Genes: MEint1363_CDS_993

14. UMP:pyrophosphate phosphoribosyltransferase (rxn00711_c), EC 2.4.2.9
   Uracil + PRPP → PPi + UMP  (cytosol)
   Genes: MEint1363_CDS_1760 and MEint1363_CDS_1760

15. Uracil hydro-lyase (adding D-ribose 5-phosphate) (rxn00776_c), EC 3.2.-.-, 4.2.1.70
   Uracil + ribose-5-phosphate → H2O + Pseudouridine 5'-phosphate  (cytosol)
   Genes: (MEint1363_CDS_1276 and MEint1363_CDS_1472) or unknown genes and MEint1363_CDS_1574 and unknown genes

16. Thymidine:orthophosphate deoxyribosyltransferase (rxn01146_c), EC 2.4.2.2, 2.4.2.4
   Phosphate + H+ + Thymidine ⇌ Thymine + deoxyribose-1-phosphate  (cytosol)
   Genes: MEint1363_CDS_1002 or MEint1363_CDS_1011

17. Carbon-dioxide:L-glutamine amido-ligase (ADP-forming, (rxn00414_c), EC 6.3.5.5
   H2O + 2 ATP + L-Glutamine + H2CO3 → 2 ADP + Phosphate + L-Glutamate + H+ + Carbamoylphosphate  (cytosol)
   Genes: MEint1363_CDS_1757 and MEint1363_CDS_1756

18. Carbamoyl-phosphate:L-aspartate carbamoyltransferase (rxn01018_c), EC 2.1.3.2
   L-Aspartate + Carbamoylphosphate → Phosphate + 2 H+ + N-Carbamoyl-L-aspartate  (cytosol)
   Genes: MEint1363_CDS_1759

19. ATP:nucleoside-diphosphate phosphatransferase (rxn01512_c), EC 2.7.4.6
   ATP + dTDP ⇌ ADP + TTP  (cytosol)
   Genes: MEint1363_CDS_1155

20. TRDR (rxn05289_c), EC 1.6.4.5, 1.8.1.9
   NADPH + H+ + trdox ⇌ NADP + trdrd  (cytosol)
   Genes: MEint1363_CDS_1883

Genes: MEint1363_CDS_1155, MEint1363_CDS_1759, MEint1363_CDS_1734, MEint1363_CDS_1753, MEint1363_CDS_1108, MEint1363_CDS_1003, MEint1363_CDS_1012, MEint1363_CDS_1760, MEint1363_CDS_1276, MEint1363_CDS_1472, MEint1363_CDS_1574, MEint1363_CDS_1755, MEint1363_CDS_1754, MEint1363_CDS_1758, MEint1363_CDS_1002, MEint1363_CDS_1011, MEint1363_CDS_1757, MEint1363_CDS_1756, MEint1363_CDS_1883, MEint1363_CDS_993